Galactose metabolism in Streptococcus pneumoniae 2082170
Subsystem of AGORA2 Streptococcus pneumoniae 2082170, a genome-scale metabolic model of Streptococcus pneumoniae 2082170, version 2.01. It holds 10 reactions and 14 genes.

reaction | equation | compartment | EC | gene rule | PMID
6PGALSZ: 6-phospho-beta-galactosidase | H2O + Lactose 6-phosphate <-> 6-Phospho-D-galactose + D-glucose | cytosol | 3.2.1.85 | - | -
6PGALSZ2i: 6-phospho-beta-galactosidase | H2O + Lactose 6-phosphate <-> 6-Phospho-D-galactose + beta D-glucose | cytosol | 3.2.1.85 | AMCSP18_RS06675 or AMCSP18_RS10020 | -
GAL6PI: galactose-6-phosphate isomerase | 6-Phospho-D-galactose <-> D-Tagatose 6-phosphate | cytosol | 5.3.1.26 | AMCSP18_RS10060 or AMCSP18_RS10055 | -
LACZ: b-galactosidase | H2O + Lactose -> D-Galactose + D-glucose | cytosol | 3.2.1.23 | AMCSP18_RS07470 or AMCSP18_RS04425 | -
GALK: Galactokinase | ATP + D-Galactose -> ADP + D-galactopyranose 1-phosphate + H+ | cytosol | 2.7.1.6 | AMCSP18_RS13260 | -
GALT: Galactose-1-Phosphate Uridylyltransferase | D-galactopyranose 1-phosphate + H+ + UTP <-> Diphosphate + UDP-D-galactose(2-) | cytosol | 2.7.7.10, 2.7.7.64 | AMCSP18_RS13255 or AMCSP18_RS13150 | -
UDPG4E: UDPglucose 4-Epimerase | UDPglucose <-> UDP-D-galactose(2-) | cytosol | 5.1.3.2 | AMCSP18_RS13145 or AMCSP18_RS12010 or AMCSP18_RS13325 | -
UGLT: UDPglucose-Hexose-1-Phosphate Uridylyltransferase | D-galactopyranose 1-phosphate + UDPglucose <-> D-Glucose 1-phosphate + UDP-D-galactose(2-) | cytosol | 2.7.7.12 | - | -
GALU: UTP-Glucose-1-Phosphate Uridylyltransferase | D-Glucose 1-phosphate + H+ + UTP <-> Diphosphate + UDPglucose | cytosol | 2.7.7.9 | AMCSP18_RS14005 | -
TGBPA: Tagatose-bisphosphate aldolase | D-Tagatose 1,6-biphosphate <-> Dihydroxyacetone phosphate + Glyceraldehyde 3-phosphate | cytosol | 4.1.2.40 | AMCSP18_RS10045 | -